arginine biosynthesis I in an organism or community that the file does not name
Subsystem of Oxford Tomato Core Model (ljs1002/Shameer-et-al-Predicting-metabolism-during-growth-by-osmotic-cell-expansion), a genome-scale metabolic model of an organism or community that the file does not name. It holds 3 reactions.

- CARBAMOYL-P + L-ORNITHINE ⇌ H+ + L-CITRULLINE + Pi in the plastid. ORNCARBAMTRANSFER-RXN:Ornithine carbamoyltransferase (EC 2.1.3.3), no gene assigned.
- 0.1 aATP + L-ASPARTATE + 0.9 ATP + L-CITRULLINE → 0.45 bPPI + 1.55 H+ + L-ARGININO-SUCCINATE + 0.55 PPi + AMP in the plastid. ARGSUCCINSYN-RXN:argininosuccinate synthetase (EC 6.3.4.5), no gene assigned.
- L-ARGININO-SUCCINATE → 0.93 L-Arginine + Fumarate + 0.07 H+ + 0.07 ARG in the plastid. ARGSUCCINLYA-RXN:Argininosuccinate lyase (EC 4.3.2.1), no gene assigned.